Metabolic pathways - Bordetella bronchialis (part 8 of 8)
KEGG pathway bbro01100
Organism: Bordetella bronchialis (Prokaryotes > Bacteria > Betaproteobacteria > Bordetella)
The steps and any description are KEGG's general ones. This genome's genes are matched to them by orthology.

## Further reactions
- Nitroalkane <=> Nitrite. Ethylnitronate + Oxygen + Reduced FMN <=> Acetaldehyde + Nitrite + FMN + H2O (R00025, EC 1.13.12.16). Catalysed by nitronate monooxygenase: BAU06_14345.
- Peptide <=> L-Proline. Peptide + H2O <=> L-Proline + Peptide (R00135, EC 3.4.11.5). Catalysed by proline iminopeptidase: BAU06_02165.
- (R)-Malate <=> Pyruvate. (R)-Malate + NAD+ <=> Pyruvate + CO2 + NADH + H+ (R00215, EC 1.1.1.83). Catalysed by tartrate dehydrogenase/decarboxylase / D-malate dehydrogenase: BAU06_14000, BAU06_15790, BAU06_16790.
- (R,R)-Tartaric acid <=> Oxaloacetate. (R,R)-Tartaric acid <=> Oxaloacetate + H2O (R00339, EC 4.2.1.32). Catalysed by L(+)-tartrate dehydratase beta subunit: BAU06_07370.
- 4-Carboxy-4-hydroxy-2-oxoadipate <=> Oxaloacetate. 4-Carboxy-4-hydroxy-2-oxoadipate <=> Oxaloacetate + Pyruvate (R00350, EC 4.1.3.17). Catalysed by 4-hydroxy-4-methyl-2-oxoglutarate aldolase: BAU06_09800, BAU06_11895, BAU06_13020, BAU06_23320.
- 4-Hydroxy-2-oxoglutarate <=> Glyoxylate. 4-Hydroxy-2-oxoglutarate <=> Pyruvate + Glyoxylate (R00470, EC 4.1.3.42). Catalysed by 2-dehydro-3-deoxyphosphogluconate aldolase / (4S)-4-hydroxy-2-oxoglutarate aldolase: BAU06_05345.
- L-Asparagine <=> L-Aspartate. L-Asparagine + H2O <=> L-Aspartate + Ammonia (R00485, EC 3.5.1.1). Catalysed by L-asparaginase: BAU06_00210, BAU06_25730; L-asparaginase / beta-aspartyl-peptidase: BAU06_08125.
- Formamide <=> Ammonia. Formamide + H2O <=> Formate + Ammonia (R00524, EC 3.5.1.49). Catalysed by formamidase: BAU06_03605.
- ITP <=> IMP. ITP + H2O <=> IMP + Diphosphate (R00720, EC 3.6.1.66). Catalysed by XTP/dITP diphosphohydrolase: BAU06_14505.
- ITP <=> IDP. ATP + IDP <=> ADP + ITP (R00722, EC 2.7.4.6). Catalysed by nucleoside-diphosphate kinase: BAU06_08770.
- Ethanol <=> Acetaldehyde. Ethanol + NADP+ <=> Acetaldehyde + NADPH + H+ (R00746, EC 1.1.1.2). Catalysed by alcohol dehydrogenase (NADP+): BAU06_18860.
- Ethanol <=> Acetaldehyde. Ethanol + NAD+ <=> Acetaldehyde + NADH + H+ (R00754, EC 1.1.1.1). Catalysed by S-(hydroxymethyl)glutathione dehydrogenase / alcohol dehydrogenase: BAU06_00940; alcohol dehydrogenase, propanol-preferring: BAU06_13590, BAU06_19255.
- D-Sorbitol <=> D-Fructose. D-Sorbitol + NAD+ <=> D-Fructose + NADH + H+ (R00875, EC 1.1.1.-). Catalysed by galactitol 2-dehydrogenase / sorbitol dehydrogenase: BAU06_25235.
- ADP-ribose <=> D-Ribose 5-phosphate. ADP-ribose + H2O <=> AMP + D-Ribose 5-phosphate (R01054, EC 3.6.1.13, 3.6.1.-). Catalysed by ADP-ribose diphosphatase: BAU06_08535.
- O-Acetyl-L-homoserine <=> L-Homocysteine. O-Acetyl-L-homoserine + Hydrogen sulfide <=> L-Homocysteine + Acetate (R01287, EC 2.5.1.49). Catalysed by O-acetylhomoserine (thiol)-lyase: BAU06_16515.
- Acyl-[acyl-carrier protein] <=> trans-2,3-Dehydroacyl-[acyl-carrier protein]. Acyl-[acyl-carrier protein] + NADP+ <=> trans-2,3-Dehydroacyl-[acyl-carrier protein] + NADPH + H+ (R01404, EC 1.3.1.10). Catalysed by enoyl-[acyl-carrier protein] reductase I: BAU06_22135, BAU06_24335.
- 5-Methylcytosine <=> Thymine. 5-Methylcytosine + H2O <=> Thymine + Ammonia (R01411, EC 3.5.4.1). Catalysed by cytosine/creatinine deaminase: BAU06_13930.
- D-Xylonate <=> 2-Dehydro-3-deoxy-D-xylonate. D-Xylonate <=> 2-Dehydro-3-deoxy-D-xylonate + H2O (R02429, EC 4.2.1.82). Catalysed by xylonate dehydratase: BAU06_00990.
- Cob(I)alamin <=> Cobamide coenzyme. ATP + Cob(I)alamin <=> Triphosphate + Cobamide coenzyme (R01492, EC 2.5.1.17). Catalysed by cob(I)alamin adenosyltransferase: BAU06_24595.
- Deoxycytidine <=> dCMP. dCMP + H2O <=> Deoxycytidine + Orthophosphate (R01664, EC 3.1.3.5). Catalysed by 5'-nucleotidase: BAU06_01855; 5'/3'-nucleotidase: BAU06_15150.
- Pyridoxal <=> Pyridoxine. Pyridoxine + NADP+ <=> Pyridoxal + NADPH + H+ (R01708, EC 1.1.1.65). Catalysed by pyridoxine 4-dehydrogenase: BAU06_15650.
- Pyridoxal <=> Pyridoxamine. Pyridoxamine + H2O + Oxygen <=> Pyridoxal + Ammonia + Hydrogen peroxide (R01710, EC 1.4.3.5). Catalysed by pyridoxamine 5'-phosphate oxidase: BAU06_05290.
- Pyridoxal <=> Pyridoxine. Pyridoxine + Oxygen <=> Pyridoxal + Hydrogen peroxide (R01711, EC 1.4.3.5). Catalysed by pyridoxamine 5'-phosphate oxidase: BAU06_05290.
- (R)-S-Lactoylglutathione <=> (R)-Lactate. (R)-S-Lactoylglutathione + H2O <=> Glutathione + (R)-Lactate (R01736, EC 3.1.2.6). Catalysed by hydroxyacylglutathione hydrolase: BAU06_22125.
- 2-Keto-D-gluconic acid <=> D-Gluconic acid. D-Gluconic acid + FAD <=> 2-Keto-D-gluconic acid + FADH2 (R01741, EC 1.1.99.3). Catalysed by gluconate 2-dehydrogenase alpha chain: BAU06_06815, BAU06_17645; gluconate 2-dehydrogenase gamma chain: BAU06_06810, BAU06_17640.
- O-Acetyl-L-homoserine <=> L-Homocysteine. O-Acetyl-L-homoserine + Thiosulfate + Thioredoxin + H+ <=> L-Homocysteine + Sulfite + Thioredoxin disulfide + Acetate (R02026). Catalysed by O-acetylhomoserine (thiol)-lyase: BAU06_16515.
- Imidazole-4-acetaldehyde <=> Imidazole-4-acetate. Imidazole-4-acetaldehyde + NAD+ + H2O <=> Imidazole-4-acetate + NADH + H+ (R04065, EC 1.2.1.3). Catalysed by aldehyde dehydrogenase (NAD+): BAU06_00435.
- Nicotinamide-beta-riboside <=> Nicotinamide D-ribonucleotide. Nicotinamide D-ribonucleotide + H2O <=> Nicotinamide-beta-riboside + Orthophosphate (R02323, EC 3.1.3.5). Catalysed by 5'-nucleotidase: BAU06_01855; 5'/3'-nucleotidase: BAU06_15150.
- Nicotinamide D-ribonucleotide <=> NAD+. NAD+ + H2O <=> AMP + Nicotinamide D-ribonucleotide (R00103, EC 3.6.1.22). Catalysed by NAD+ diphosphatase: BAU06_01570.
- Nicotinamide D-ribonucleotide <=> NAD+. ATP + Nicotinamide D-ribonucleotide <=> Diphosphate + NAD+ (R00137, EC 2.7.7.18). Catalysed by nicotinate-nucleotide adenylyltransferase: BAU06_16820.
- Nicotinamide D-ribonucleotide <=> Nicotinate D-ribonucleotide. Nicotinamide D-ribonucleotide + H2O <=> Nicotinate D-ribonucleotide + Ammonia (R02322, EC 3.5.1.42). Catalysed by nicotinamide-nucleotide amidase: BAU06_02885, BAU06_17635.
- 2-Dehydro-3-deoxy-L-rhamnonate <=> 2,4-Diketo-3-deoxy-L-fuconate. 2-Dehydro-3-deoxy-L-rhamnonate + NAD+ <=> 2,4-Diketo-3-deoxy-L-fuconate + NADH + H+ (R11339, EC 1.1.1.401). Catalysed by 2-dehydro-3-deoxy-L-rhamnonate dehydrogenase (NAD+): BAU06_17515.
- 2,4-Diketo-3-deoxy-L-fuconate <=> (S)-Lactate. 2,4-Diketo-3-deoxy-L-fuconate + H2O <=> (S)-Lactate + Pyruvate (R10691, EC 3.7.1.26). Catalysed by 2,4-didehydro-3-deoxy-L-rhamnonate hydrolase: BAU06_02935, BAU06_14070.
- Deoxyuridine <=> dUMP. dUMP + H2O <=> Deoxyuridine + Orthophosphate (R02102, EC 3.1.3.5). Catalysed by 5'-nucleotidase: BAU06_01855; 5'/3'-nucleotidase: BAU06_15150.
- (R)-Lactaldehyde <=> Methylglyoxal. (R)-Lactaldehyde + NAD+ <=> Methylglyoxal + NADH + H+ (R02527, EC 1.1.1.79). Catalysed by glyoxylate/hydroxypyruvate reductase: BAU06_13855, BAU06_18970, BAU06_20570.
- (R)-S-Lactoylglutathione <=> Methylglyoxal. (R)-S-Lactoylglutathione <=> Glutathione + Methylglyoxal (R02530, EC 4.4.1.5). Catalysed by lactoylglutathione lyase: BAU06_05990.
- beta-D-Fructose 6-phosphate <=> alpha-D-Glucose 6-phosphate. alpha-D-Glucose 6-phosphate <=> beta-D-Fructose 6-phosphate (R02740, EC 5.3.1.9). Catalysed by transaldolase / glucose-6-phosphate isomerase: BAU06_20840.
- 3-Oxoacyl-[acyl-carrier protein] <=> (3R)-3-Hydroxyacyl-[acyl-carrier protein]. (3R)-3-Hydroxyacyl-[acyl-carrier protein] + NADP+ <=> 3-Oxoacyl-[acyl-carrier protein] + NADPH + H+ (R02767, EC 1.1.1.100). Catalysed by 3-oxoacyl-[acyl-carrier protein] reductase: BAU06_04270, BAU06_04460, BAU06_07415, BAU06_07805, fabG, BAU06_10030, BAU06_10360, BAU06_15400, BAU06_15505, BAU06_15715, BAU06_16965, BAU06_17055.
- (3R)-3-Hydroxyacyl-[acyl-carrier protein] <=> trans-2,3-Dehydroacyl-[acyl-carrier protein]. (3R)-3-Hydroxyacyl-[acyl-carrier protein] <=> trans-2,3-Dehydroacyl-[acyl-carrier protein] + H2O (R10208, EC 4.2.1.59). Catalysed by 3-hydroxyacyl-[acyl-carrier-protein] dehydratase: BAU06_11665.
- UDP-N-acetylmuramoyl-L-alanine <=> UDP-N-acetylmuramoyl-L-alanyl-D-glutamate. ATP + UDP-N-acetylmuramoyl-L-alanine + D-Glutamate <=> ADP + Orthophosphate + UDP-N-acetylmuramoyl-L-alanyl-D-glutamate (R02783, EC 6.3.2.9). Catalysed by UDP-N-acetylmuramoylalanine--D-glutamate ligase: BAU06_20405.
- UDPMurNAc(oyl-L-Ala-D-gamma-Glu-L-Lys-D-Ala-D-Ala) <=> MurAc(oyl-L-Ala-D-gamma-Glu-L-Lys-D-Ala-D-Ala)-diphospho-undecaprenol. UDPMurNAc(oyl-L-Ala-D-gamma-Glu-L-Lys-D-Ala-D-Ala) + di-trans,poly-cis-Undecaprenyl phosphate <=> UMP + MurAc(oyl-L-Ala-D-gamma-Glu-L-Lys-D-Ala-D-Ala)-diphospho-undecaprenol (R05629, EC 2.7.8.13). Catalysed by phospho-N-acetylmuramoyl-pentapeptide-transferase: BAU06_20410.
- MurAc(oyl-L-Ala-D-gamma-Glu-L-Lys-D-Ala-D-Ala)-diphospho-undecaprenol <=> Undecaprenyl-diphospho-N-acetylmuramoyl-(N-acetylglucosamine)-L-alanyl-gamma-D-glutamyl-L-lysyl-D-alanyl-D-alanine. MurAc(oyl-L-Ala-D-gamma-Glu-L-Lys-D-Ala-D-Ala)-diphospho-undecaprenol + UDP-N-acetyl-alpha-D-glucosamine <=> Undecaprenyl-diphospho-N-acetylmuramoyl-(N-acetylglucosamine)-L-alanyl-gamma-D-glutamyl-L-lysyl-D-alanyl-D-alanine + UDP (R05662, EC 2.4.1.227). Catalysed by UDP-N-acetylglucosamine--N-acetylmuramyl-(pentapeptide) pyrophosphoryl-undecaprenol N-acetylglucosamine transferase: BAU06_20395.
- XTP <=> Xanthosine 5'-phosphate. XTP + H2O <=> Xanthosine 5'-phosphate + Diphosphate (R02720, EC 3.6.1.66). Catalysed by XTP/dITP diphosphohydrolase: BAU06_14505.
- Pantetheine <=> Pantetheine 4'-phosphate. ATP + Pantetheine <=> ADP + Pantetheine 4'-phosphate (R02971, EC 2.7.1.33). Catalysed by type III pantothenate kinase: BAU06_24675.
- UDP-N-acetylmuramoyl-L-alanine <=> UDP-N-acetylmuramate. ATP + UDP-N-acetylmuramate + L-Alanine <=> ADP + Orthophosphate + UDP-N-acetylmuramoyl-L-alanine (R03193, EC 6.3.2.8). Catalysed by UDP-N-acetylmuramate--alanine ligase: BAU06_20390.
- 4-Trimethylammoniobutanal <=> 4-Trimethylammoniobutanoate. 4-Trimethylammoniobutanal + NAD+ + H2O <=> 4-Trimethylammoniobutanoate + NADH + H+ (R03283, EC 1.2.1.3). Catalysed by aldehyde dehydrogenase (NAD+): BAU06_00435.
- 2-Carboxy-2,5-dihydro-5-oxofuran-2-acetate <=> 3-Carboxy-cis,cis-muconate (R03307, EC 5.5.1.2). Catalysed by 3-carboxy-cis,cis-muconate cycloisomerase: BAU06_03805, BAU06_22360.
- 3-Carboxy-cis,cis-muconate <=> 3,4-Dihydroxybenzoate. 3,4-Dihydroxybenzoate + Oxygen <=> 3-Carboxy-cis,cis-muconate (R01631, EC 1.13.11.3). Catalysed by protocatechuate 3,4-dioxygenase, alpha subunit: BAU06_03810; protocatechuate 3,4-dioxygenase, beta subunit: BAU06_03815.
- 2-Carboxy-2,5-dihydro-5-oxofuran-2-acetate <=> 2-Oxo-2,3-dihydrofuran-5-acetate. 2-Carboxy-2,5-dihydro-5-oxofuran-2-acetate <=> 2-Oxo-2,3-dihydrofuran-5-acetate + CO2 (R03470, EC 4.1.1.44). Catalysed by 4-carboxymuconolactone decarboxylase: BAU06_06660, BAU06_13085, BAU06_17075, BAU06_18420, BAU06_25190; 3-oxoadipate enol-lactonase / 4-carboxymuconolactone decarboxylase: BAU06_03800.
- 3'-AMP <=> Adenosine. 3'-AMP + H2O <=> Adenosine + Orthophosphate (R01562, EC 3.1.3.6). Catalysed by 5'/3'-nucleotidase: BAU06_15150.
- 3'-UMP <=> Uridine. 3'-UMP + H2O <=> Uridine + Orthophosphate (R01877, EC 3.1.3.6). Catalysed by 5'/3'-nucleotidase: BAU06_15150.
- Carbamate <=> Carbamoyl phosphate. ATP + Carbamate <=> ADP + Carbamoyl phosphate (R01395, EC 6.3.5.5). Catalysed by carbamoyl-phosphate synthase large subunit: BAU06_06190; carbamoyl-phosphate synthase small subunit: BAU06_06185.
- Hydrogen selenide <=> Selenophosphoric acid. ATP + Hydrogen selenide + H2O <=> AMP + Selenophosphoric acid + Orthophosphate (R03595, EC 2.7.9.3). Catalysed by selenide, water dikinase: BAU06_24400.
- Selenophosphoric acid <=> L-Selenocysteinyl-tRNA(Sec). L-Seryl-tRNA(Sec) + Selenophosphoric acid <=> L-Selenocysteinyl-tRNA(Sec) + Orthophosphate (R08219, EC 2.9.1.1). Catalysed by L-seryl-tRNA(Ser) seleniumtransferase: BAU06_18520.
- Glutaminyl-tRNA <=> L-Glutamine. ATP + L-Glutamine + tRNA(Gln) <=> AMP + Diphosphate + Glutaminyl-tRNA (R03652, EC 6.1.1.18). Catalysed by glutaminyl-tRNA synthetase: BAU06_05415.
- Phylloquinone <=> Phylloquinol. Phylloquinone + NADH + H+ <=> Phylloquinol + NAD+ (R03816, EC 1.6.5.2). Catalysed by NAD(P)H dehydrogenase (quinone): BAU06_03045, BAU06_12405; NAD(P)H dehydrogenase (quinone): BAU06_25855.
- Glutaminyl-tRNA <=> L-Glutamyl-tRNA(Gln). Glutaminyl-tRNA + L-Glutamate + Orthophosphate + ADP <=> L-Glutamyl-tRNA(Gln) + L-Glutamine + ATP + H2O (R03905, EC 6.3.5.7). Catalysed by aspartyl-tRNA(Asn)/glutamyl-tRNA(Gln) amidotransferase subunit A: BAU06_05665, BAU06_14755, BAU06_17610, BAU06_22165, BAU06_22200, BAU06_22205, BAU06_23125; aspartyl-tRNA(Asn)/glutamyl-tRNA(Gln) amidotransferase subunit B: gatB (BAU06_23130); aspartyl-tRNA(Asn)/glutamyl-tRNA(Gln) amidotransferase subunit C: BAU06_23120.
- 3'-CMP <=> Cytidine. 3'-CMP + H2O <=> Cytidine + Orthophosphate (R02370, EC 3.1.3.6). Catalysed by 5'/3'-nucleotidase: BAU06_15150.
- Chloranil <=> Tetrachlorohydroquinone. Tetrachlorohydroquinone + NAD+ <=> Chloranil + NADH + H+ (R11585, EC 1.1.1.404). Catalysed by tetrachlorobenzoquinone reductase: BAU06_03630.
- 2-Hydroxyglutarate <=> 2-Hydroxyglutaryl-CoA. Acetyl-CoA + 2-Hydroxyglutarate <=> Acetate + 2-Hydroxyglutaryl-CoA (R04000, EC 2.8.3.12). Catalysed by glutaconate CoA-transferase, subunit A: BAU06_12255; glutaconate CoA-transferase, subunit B: BAU06_12250.
- 3-Hydroxyisovaleryl-CoA <=> 3-Methylcrotonyl-CoA. 3-Hydroxyisovaleryl-CoA <=> 3-Methylcrotonyl-CoA + H2O (R04137, EC 4.2.1.17). Catalysed by enoyl-CoA hydratase: BAU06_23680.
- 2-Aminoethylphosphonate <=> Phosphonoacetaldehyde. 2-Aminoethylphosphonate + Pyruvate <=> Phosphonoacetaldehyde + L-Alanine (R04152, EC 2.6.1.37). Catalysed by 2-aminoethylphosphonate-pyruvate transaminase: BAU06_06005.
- (2S,3S)-3-Hydroxy-2-methylbutanoyl-CoA <=> 2-Methylbut-2-enoyl-CoA. (2S,3S)-3-Hydroxy-2-methylbutanoyl-CoA <=> 2-Methylbut-2-enoyl-CoA + H2O (R04204, EC 4.2.1.17). Catalysed by enoyl-CoA hydratase: BAU06_23680.
- 2-Methylbut-2-enoyl-CoA <=> (S)-2-Methylbutanoyl-CoA. (S)-2-Methylbutanoyl-CoA + Acceptor <=> 2-Methylbut-2-enoyl-CoA + Reduced acceptor (R03172, EC 1.3.8.7). Catalysed by acyl-CoA dehydrogenase: BAU06_00060, BAU06_22790, BAU06_23520.
- 2-Pyrone-4,6-dicarboxylate <=> (1E)-4-Oxobut-1-ene-1,2,4-tricarboxylate. 2-Pyrone-4,6-dicarboxylate + H2O <=> (1E)-4-Oxobut-1-ene-1,2,4-tricarboxylate (R04277, EC 3.1.1.57). Catalysed by 2-pyrone-4,6-dicarboxylate lactonase: BAU06_03665, BAU06_04480, BAU06_06650, BAU06_13430.
- (1E)-4-Oxobut-1-ene-1,2,4-tricarboxylate <=> (1E,3E)-4-Hydroxybuta-1,3-diene-1,2,4-tricarboxylate (R07839, EC 5.3.2.8). Catalysed by 4-oxalomesaconate tautomerase: BAU06_12660.
- O-1-Alk-1-enyl-2-acyl-sn-glycero-3-phosphoethanolamine <=> 1-Alkenyl-2-acylglycerol. O-1-Alk-1-enyl-2-acyl-sn-glycero-3-phosphoethanolamine + H2O <=> 1-Alkenyl-2-acylglycerol + Ethanolamine phosphate (R07381, EC 3.1.4.3). Catalysed by phospholipase C: BAU06_01475, BAU06_09825, BAU06_15205.
- 4-Carboxy-4-hydroxy-2-oxoadipate <=> (1E)-4-Oxobut-1-ene-1,2,4-tricarboxylate. 4-Carboxy-4-hydroxy-2-oxoadipate <=> (1E)-4-Oxobut-1-ene-1,2,4-tricarboxylate + H2O (R04478, EC 4.2.1.83). Catalysed by 4-oxalmesaconate hydratase: BAU06_12620.
- Cortolone <=> Tetrahydrocortisone. Cortolone + NAD+ <=> Tetrahydrocortisone + NADH + H+ (R04831, EC 1.1.1.53). Catalysed by 3alpha(or 20beta)-hydroxysteroid dehydrogenase: BAU06_10380, BAU06_13355.
- Cortol <=> Urocortisol. Cortol + NAD+ <=> Urocortisol + NADH + H+ (R04834, EC 1.1.1.53). Catalysed by 3alpha(or 20beta)-hydroxysteroid dehydrogenase: BAU06_10380, BAU06_13355.
- Pregnanediol <=> Pregnanolone. Pregnanediol + NAD+ <=> Pregnanolone + NADH + H+ (R04847, EC 1.1.1.53). Catalysed by 3alpha(or 20beta)-hydroxysteroid dehydrogenase: BAU06_10380, BAU06_13355.
- 3-(3-Hydroxyphenyl)propanoic acid <=> 3-(2,3-Dihydroxyphenyl)propanoate. 3-(3-Hydroxyphenyl)propanoic acid + Oxygen + NADH + H+ <=> 3-(2,3-Dihydroxyphenyl)propanoate + H2O + NAD+ (R06786, EC 1.14.13.127). Catalysed by 3-(3-hydroxy-phenyl)propionate hydroxylase: BAU06_02065.
- Phenylpropanoate <=> cis-3-(Carboxy-ethyl)-3,5-cyclo-hexadiene-1,2-diol. Phenylpropanoate + Oxygen + NADH + H+ <=> cis-3-(Carboxy-ethyl)-3,5-cyclo-hexadiene-1,2-diol + NAD+ (R06782, EC 1.14.12.19). Catalysed by 3-phenylpropionate/trans-cinnamate dioxygenase ferredoxin reductase component: BAU06_12315.
- 5-Hydroxyindoleacetaldehyde <=> 5-Hydroxyindoleacetate. 5-Hydroxyindoleacetaldehyde + NAD+ + H2O <=> 5-Hydroxyindoleacetate + H+ + NADH (R04903, EC 1.2.1.3). Catalysed by aldehyde dehydrogenase (NAD+): BAU06_00435.
- 5-Hydroxykynurenamine <=> 5-Hydroxykynurenine. 5-Hydroxykynurenamine + CO2 <=> 5-Hydroxykynurenine (R04909, EC 4.1.1.28). Catalysed by aromatic-L-amino-acid/L-tryptophan decarboxylase: BAU06_07070.
- L-Selenocystathionine <=> Selenohomocysteine. L-Selenocystathionine + H2O <=> Selenohomocysteine + Ammonia + Pyruvate (R04941, EC 4.4.1.13). Catalysed by cysteine-S-conjugate beta-lyase: BAU06_00545, BAU06_04430, BAU06_07020.
- Selenohomocysteine <=> L-Selenomethionine. Selenohomocysteine + 5-Methyltetrahydropteroyltri-L-glutamate <=> L-Selenomethionine + Tetrahydropteroyltri-L-glutamate (R09365, EC 2.1.1.13, 2.1.1.14). Catalysed by 5-methyltetrahydrofolate--homocysteine methyltransferase: BAU06_23380; 5-methyltetrahydropteroyltriglutamate--homocysteine methyltransferase: BAU06_09070.
- L-Selenomethionine <=> Selenomethionyl-tRNA(Met). ATP + L-Selenomethionine + tRNA(Met) <=> AMP + Diphosphate + Selenomethionyl-tRNA(Met) (R04773, EC 6.1.1.10). Catalysed by methionyl-tRNA synthetase: metG (BAU06_02450).
- Guanosine 3'-phosphate <=> Guanosine. Guanosine 3'-phosphate + H2O <=> Guanosine + Orthophosphate (R02148, EC 3.1.3.6). Catalysed by 5'/3'-nucleotidase: BAU06_15150.
- trans-3-Chloroacrylic acid <=> trans-3-Chloroallyl aldehyde. trans-3-Chloroallyl aldehyde + H2O <=> trans-3-Chloroacrylic acid + 2 H+ (R05237, EC 1.2.1.3). Catalysed by aldehyde dehydrogenase (NAD+): BAU06_00435.
- trans-3-Chloroallyl aldehyde <=> trans-3-Chloro-2-propene-1-ol. trans-3-Chloro-2-propene-1-ol + NAD+ <=> trans-3-Chloroallyl aldehyde + NADH + H+ (R05233, EC 1.1.1.1). Catalysed by S-(hydroxymethyl)glutathione dehydrogenase / alcohol dehydrogenase: BAU06_00940; alcohol dehydrogenase, propanol-preferring: BAU06_13590, BAU06_19255.
- cis-3-Chloroacrylic acid <=> cis-3-Chloroallyl aldehyde. cis-3-Chloroallyl aldehyde + H2O <=> cis-3-Chloroacrylic acid + 2 H+ (R05238, EC 1.2.1.3). Catalysed by aldehyde dehydrogenase (NAD+): BAU06_00435.
- cis-3-Chloroallyl aldehyde <=> cis-3-Chloro-2-propene-1-ol. cis-3-Chloro-2-propene-1-ol + NAD+ <=> cis-3-Chloroallyl aldehyde + NADH + H+ (R05234, EC 1.1.1.1). Catalysed by S-(hydroxymethyl)glutathione dehydrogenase / alcohol dehydrogenase: BAU06_00940; alcohol dehydrogenase, propanol-preferring: BAU06_13590, BAU06_19255.
- Chloroacetic acid <=> Chloroacetaldehyde. Chloroacetaldehyde + NAD+ + H2O <=> Chloroacetic acid + NADH + H+ (R05286, EC 1.2.1.3). Catalysed by aldehyde dehydrogenase (NAD+): BAU06_00435.
- Chloroacetic acid <=> Glycolate. Chloroacetic acid + H2O <=> Glycolate + Hydrochloric acid (R05287, EC 3.8.1.2, 3.8.1.3). Catalysed by 2-haloacid dehalogenase: BAU06_01125, BAU06_04810, BAU06_19940; haloacetate dehalogenase: BAU06_24500.
- cis-2-Chloro-4-carboxymethylenebut-2-en-1,4-olide <=> 2-Chloromaleylacetate. cis-2-Chloro-4-carboxymethylenebut-2-en-1,4-olide + H2O <=> 2-Chloromaleylacetate (R05511, EC 3.1.1.45). Catalysed by carboxymethylenebutenolidase: BAU06_17305, BAU06_21755.
- D-Galactarate <=> 5-Dehydro-4-deoxy-D-glucarate. D-Galactarate <=> 5-Dehydro-4-deoxy-D-glucarate + H2O (R05608, EC 4.2.1.42). Catalysed by galactarate dehydratase: BAU06_17685.
- L-Allothreonine <=> Glycine. L-Allothreonine <=> Glycine + Acetaldehyde (R06171, EC 4.1.2.48). Catalysed by threonine aldolase: BAU06_08070, BAU06_08885.
- (R,R)-Tartaric acid <=> 2-Hydroxy-3-oxosuccinate. (R,R)-Tartaric acid + NAD+ <=> 2-Hydroxy-3-oxosuccinate + NADH + H+ (R06180, EC 1.1.1.93). Catalysed by tartrate dehydrogenase/decarboxylase / D-malate dehydrogenase: BAU06_14000, BAU06_15790, BAU06_16790.
- (R)-Lipoate <=> Lipoyl-AMP. ATP + (R)-Lipoate <=> Diphosphate + Lipoyl-AMP (R07770, EC 6.3.1.20). Catalysed by lipoate---protein ligase: BAU06_14805.
- 4-Fluoromuconolactone <=> 2-Maleylacetate. 4-Fluoromuconolactone + H2O <=> 2-Maleylacetate + Hydrofluoric acid (R08121, EC 3.1.1.45). Catalysed by carboxymethylenebutenolidase: BAU06_17305, BAU06_21755.
- Linamarin <=> Acetone cyanohydrin. Linamarin + H2O <=> Acetone cyanohydrin + beta-D-Glucose (R10040, EC 3.2.1.21). Catalysed by beta-glucosidase: BAU06_08545.
- Biotin sulfoxide <=> Biotin. Biotin sulfoxide + NADPH + H+ <=> Biotin + NADP+ + H2O (R10127, EC 1.-.-.-). Catalysed by biotin/methionine sulfoxide reductase: BAU06_01730, BAU06_20320.
- 2-Furoate <=> 2-Furoyl-CoA. ATP + 2-Furoate + CoA <=> AMP + Diphosphate + 2-Furoyl-CoA (R02986, EC 6.2.1.31). Catalysed by 2-furoate---CoA ligase: BAU06_03110, BAU06_14960.
- 2-Furoyl-CoA <=> S-(5-Hydroxy-2-furoyl)-CoA. 2-Furoyl-CoA + Acceptor + H2O <=> S-(5-Hydroxy-2-furoyl)-CoA + Reduced acceptor (R02987, EC 1.3.99.8). Catalysed by 2-furoyl-CoA dehydrogenase large subunit: BAU06_03095, BAU06_14975; 2-furoyl-CoA dehydrogenase FAD binding subunit: BAU06_03100, BAU06_14970; 2-furoyl-CoA dehydrogenase 2Fe-2S iron sulfur subunit: BAU06_03105.
- 2-Oxoglutaryl-CoA <=> 2-Oxoglutarate. 2-Oxoglutaryl-CoA + H2O <=> 2-Oxoglutarate + CoA (R10210). Catalysed by 2-oxoglutaroyl-CoA hydrolase: BAU06_14945.
- 2-Dehydro-3-deoxy-L-fuconate <=> 2,4-Diketo-3-deoxy-L-fuconate. 2-Dehydro-3-deoxy-L-fuconate + NAD+ <=> 2,4-Diketo-3-deoxy-L-fuconate + NADH + H+ (R10690, EC 1.1.1.434). Catalysed by 2-dehydro-3-deoxy-L-fuconate 4-dehydrogenase: BAU06_02930.
- (S)-2-Aminobutanoate <=> 2-Oxobutanoate. (S)-2-Aminobutanoate + 2-Oxoglutarate <=> 2-Oxobutanoate + L-Glutamate (R10991, EC 2.6.1.42). Catalysed by branched-chain amino acid aminotransferase: BAU06_05550.
- (S)-2-Aminobutanoate <=> gamma-L-Glutamyl-L-2-aminobutyrate. ATP + L-Glutamate + (S)-2-Aminobutanoate <=> ADP + Orthophosphate + gamma-L-Glutamyl-L-2-aminobutyrate (R10993, EC 6.3.2.2). Catalysed by glutamate---cysteine ligase: BAU06_23185.
- gamma-L-Glutamyl-L-2-aminobutyrate <=> Ophthalmate. ATP + gamma-L-Glutamyl-L-2-aminobutyrate + Glycine <=> ADP + Orthophosphate + Ophthalmate (R10994, EC 6.3.2.3). Catalysed by glutathione synthase: BAU06_09620.
- (R)-Lipoate <=> Enzyme N6-(lipoyl)lysine. ATP + (R)-Lipoate + [Lipoyl-carrier protein]-L-lysine <=> Protein N6-(lipoyl)lysine + AMP + Diphosphate (R11143, EC 6.3.1.20). Catalysed by lipoate---protein ligase: BAU06_14805.
- H. pylori KDO2-lipid IVA <=> Stearoyl-KDO2-lipid IVA. Octadecanoyl-[acyl-carrier protein] + H. pylori KDO2-lipid IVA <=> Stearoyl-KDO2-lipid IVA + Acyl-carrier protein (R12193, EC 2.3.1.-). Catalysed by Kdo2-lipid IVA lauroyltransferase/acyltransferase: BAU06_24520.
- Acyl-[acyl-carrier protein] <=> Acyl phosphate. Acyl-[acyl-carrier protein] + Orthophosphate <=> Acyl phosphate + Acyl-carrier protein (R12240, EC 2.3.1.274). Catalysed by phosphate acyltransferase: BAU06_07865.
- (R)-Lipoate <=> Lipoylprotein. ATP + (R)-Lipoate + Glycine cleavage system H <=> Lipoylprotein + AMP + Diphosphate (R12433, EC 6.3.1.20). Catalysed by lipoate---protein ligase: BAU06_14805.
- Dihydrolipoate <=> Dihydrolipoyl-AMP. ATP + Dihydrolipoate <=> Dihydrolipoyl-AMP + Diphosphate (R12434). Catalysed by lipoate---protein ligase: BAU06_14805.
- Daidzin <=> Daidzein. Daidzin + H2O <=> Daidzein + beta-D-Glucose (R13051, EC 3.2.1.21). Catalysed by beta-glucosidase: BAU06_08545.
- D-Cysteate <=> Pyruvate. D-Cysteate + H2O <=> Pyruvate + HSO3- + Ammonia (R13759). Catalysed by L-cysteate sulfo-lyase: BAU06_13605.
- Acyl-[acyl-carrier protein] + Malonyl-[acyl-carrier protein] <=> 3-Oxoacyl-[acyl-carrier protein] + CO2 + Acyl-carrier protein (R02768, EC 2.3.1.179, 2.3.1.41). Catalysed by 3-oxoacyl-[acyl-carrier-protein] synthase I: BAU06_10040; 3-oxoacyl-[acyl-carrier-protein] synthase II: BAU06_07890, BAU06_10025.

## Other genes on the map
- BAU06_13730: cytochrome c oxidase, cbb3-type subunit I [K00404; EC 7.1.1.9]
- BAU06_13735: cytochrome c oxidase, cbb3-type subunit II [K00405]
- BAU06_13740: cytochrome oxidase [K00407]
- BAU06_00775: ubiquinol-cytochrome c reductase iron-sulfur subunit [K00411; EC 7.1.1.8]
- BAU06_00770: cytochrome B [K00412]
- BAU06_00765: cytochrome C [K00413]
- BAU06_09695: cyd operon protein YbgT [K00424; EC 7.1.1.7]
- BAU06_16195: aminotransferase [K00507; EC 1.14.19.1]
- BAU06_23665: F0F1 ATP synthase subunit A [K02108]
- BAU06_23655: F0F1 ATP synthase subunit B [K02109]
- BAU06_23660: F0F1 ATP synthase subunit C [K02110]
- BAU06_23645: F0F1 ATP synthase subunit alpha [K02111; EC 7.1.2.2, 7.2.2.1]
- BAU06_23635: F0F1 ATP synthase subunit beta [K02112; EC 7.1.2.2, 7.2.2.1]
- BAU06_23650: ATP synthase F1 subunit delta [K02113]
- BAU06_23630: F0F1 ATP synthase subunit epsilon [K02114]
- BAU06_23640: F0F1 ATP synthase subunit gamma [K02115]
- BAU06_01005: cytochrome c oxidase subunit I [K02274; EC 7.1.1.9]
- BAU06_07330: cytochrome c oxidase subunit I [K02274; EC 7.1.1.9]
- BAU06_01000: cytochrome c oxidase subunit II [K02275; EC 7.1.1.9]
- BAU06_02015: cytochrome C oxidase subunit II [K02275; EC 7.1.1.9]
- BAU06_06850: cytochrome c oxidase subunit II [K02275; EC 7.1.1.9]
- BAU06_01015: MFS transporter [K02276; EC 7.1.1.9]
- BAU06_06840: cytochrome C oxidase subunit III [K02276; EC 7.1.1.9]
- BAU06_24685: lipopolysaccharide heptosyltransferase I [K02841; EC 2.4.99.23]
- BAU06_16900: heptosyltransferase [K02843; EC 2.4.99.24]
- BAU06_01940: hypothetical protein [K02847; EC 2.4.99.26]
- BAU06_20420: cell division protein [K03587; EC 3.4.16.4]
- BAU06_22705: monofunctional biosynthetic peptidoglycan transglycosylase [K03814; EC 2.4.99.28]
- BAU06_13800: NADH dehydrogenase [K03885; EC 1.6.5.9]
- BAU06_19285: NADH dehydrogenase [K03885; EC 1.6.5.9]
- BAU06_09980: penicillin-binding protein [K05366; EC 2.4.99.28, 3.4.16.4]
- BAU06_25365: penicillin-binding protein [K05366; EC 2.4.99.28, 3.4.16.4]
- BAU06_16320: penicillin-binding protein 1C [K05367; EC 2.4.99.28]
- BAU06_08920: peptidase [K07258; EC 3.4.16.4]
- BAU06_24630: peptidase [K07258; EC 3.4.16.4]
- BAU06_04840: D-alanyl-D-alanine carboxypeptidase/D-alanyl-D-alanine-endopeptidase [K07259; EC 3.4.16.4, 3.4.21.-]
- BAU06_20515: cytochrome C [K08738]
- BAU06_10735: ornithine monooxygenase [K10531; EC 1.14.13.195, 1.14.13.196]
- BAU06_02010: cytochrome ubiquinol oxidase subunit I [K15408; EC 7.1.1.9]
- BAU06_06845: cytochrome c oxidase subunit I [K15408; EC 7.1.1.9]

## Modules complete in this genome
- Valine/isoleucine biosynthesis, pyruvate => valine / 2-oxobutanoate => isoleucine (M00019)
- Serine biosynthesis, glycerate-3P => serine (M00020)
- Shikimate pathway, phosphoenolpyruvate + erythrose-4P => chorismate (M00022)
- Tryptophan biosynthesis, chorismate => tryptophan (M00023)
- Phenylalanine biosynthesis, chorismate => phenylpyruvate => phenylalanine (M00024)
- Tyrosine biosynthesis, chorismate => HPP => tyrosine (M00025)
- Tetrahydrofolate biosynthesis, GTP => THF (M00126)
- Fumarate reductase, prokaryotes (M00150)
- Histidine biosynthesis, PRPP => histidine (M00026)
- Ornithine biosynthesis, glutamate => ornithine (M00028)
- De novo purine biosynthesis, PRPP + glutamine => IMP (M00048)
- Adenine ribonucleotide biosynthesis, IMP => ADP,ATP (M00049)
- Guanine ribonucleotide biosynthesis, IMP => GDP,GTP (M00050)
- Pyrimidine ribonucleotide biosynthesis, UMP => UDP/UTP,CDP/CTP (M00052)
- Ectoine biosynthesis, aspartate => ectoine (M00033)
- Deoxyribonucleotide biosynthesis, ADP/GDP/CDP/UDP => dATP/dGTP/dCTP/dUTP (M00053)
- beta-Oxidation, acyl-CoA synthesis (M00086)
- CMP-KDO biosynthesis, ribulose-5P => CMP-KDO (M00063)
- ADP-LDmanHep biosynthesis, sedoheptulose-7P => ADP-LDmanHep (M00064)
- Cytochrome bd ubiquinol oxidase (M00153)
- Tyrosine degradation, tyrosine => homogentisate (M00044)
- NADH:quinone oxidoreductase, prokaryotes (M00144)
- Succinate dehydrogenase, prokaryotes (M00149)
- Citrate cycle, first carbon oxidation, oxaloacetate => 2-oxoglutarate (M00010)
- Citrate cycle, second carbon oxidation, 2-oxoglutarate => oxaloacetate (M00011)
- Glycolysis, core module involving three-carbon compounds (M00002)
- Gluconeogenesis, oxaloacetate => fructose-6P (M00003)
- Pentose phosphate pathway (Pentose phosphate cycle) (M00004)
- PRPP biosynthesis, ribose-5P => PRPP (M00005)
- Pentose phosphate pathway, oxidative phase, glucose-6P => ribulose-5P (M00006)
- Ubiquinone biosynthesis, prokaryotes, chorismate (+ polyprenyl-PP) => ubiquinol (M00117)
- Glutathione biosynthesis, glutamate => glutathione (M00118)
- Pentose phosphate pathway, non-oxidative phase, fructose-6P => ribose-5P (M00007)
- Citrate cycle (TCA cycle, Krebs cycle) (M00009)
- Proline biosynthesis, glutamate => proline (M00015)
- Lysine biosynthesis, succinyl-DAP pathway, aspartate => lysine (M00016)
- Threonine biosynthesis, aspartate => homoserine => threonine (M00018)
- Coenzyme A biosynthesis, pantothenate => CoA (M00120)
- Heme biosynthesis, plants and bacteria, glutamate => heme (M00121)
- Biotin biosynthesis, pimeloyl-ACP/CoA => biotin (M00123)
- Cytochrome bc1 complex respiratory unit (M00151)
- Cytochrome c oxidase, prokaryotes (M00155)
- UDP-Glc biosynthesis, Glc => UDP-Glc (M00549)
- Galactonate degradation, De Ley-Doudoroff pathway, galactonate => glycerate-3P (M00552)
- Glycine cleavage system (M00621)
- Isoleucine biosynthesis, threonine => 2-oxobutanoate => isoleucine (M00570)
- F-type ATPase, prokaryotes and chloroplasts (M00157)
- Phosphate acetyltransferase-acetate kinase pathway, acetyl-CoA => acetate (M00579)
- Leucine biosynthesis, 2-oxoisovalerate => 2-oxoisocaproate (M00432)
- Fatty acid biosynthesis, initiation (M00082)
- Fatty acid biosynthesis, elongation (M00083)
- CAM (Crassulacean acid metabolism), dark (M00168)
- Pyruvate oxidation, pyruvate => acetyl-CoA (M00307)
- Phthalate degradation, phthalate => protocatechuate (M00623)
- beta-Oxidation (M00087)
- Phosphatidylethanolamine (PE) biosynthesis, PA => PS => PE (M00093)
- Arginine biosynthesis, ornithine => arginine (M00844)
- Siroheme biosynthesis, glutamyl-tRNA => siroheme (M00846)
- dTDP-L-Rha biosynthesis, Glc-1P => dTDP-L-Rha (M00793)
- Lipoic acid biosynthesis, plants and bacteria, octanoyl-ACP => dihydrolipoyl-E2/H (M00881)
- Molybdenum cofactor biosynthesis, GTP => molybdenum cofactor (M00880)
- Pyrimidine deoxyribonucleotide biosynthesis, UDP => dTTP (M00938)
- Proline degradation, proline => glutamate (M00970)
- UDP-GlcNAc biosynthesis, prokaryotes, Fru-6P => UDP-GlcNAc (M00909)
- Adenine ribonucleotide degradation, AMP => Urate (M00958)
- UDP-MurNAc biosynthesis, Fru-6P => UDP-MurNAc (M00995)
- GDP-L-Fuc biosynthesis, GDP-Man => GDP-L-Fuc (M01016)
- UDP-GalNAcA biosynthesis, UDP-GlcNAc => UDP-GalNAcA (M01036)
- PreQ1 biosynthesis, GTP => 7-Aminomethyl-7-deazaguanine (M00988)
- UDP-MurNAc biosynthesis, anhMurNAc => UDP-MurNAc (M00996)
- UDP-Galf biosynthesis, UDP-Glc => UDP-Galf (M01004)
- GDP-Man biosynthesis, Fru-6P => GDP-Man (M01000)

## Related pathways
- Glycolysis / Gluconeogenesis; Citrate cycle (TCA cycle); Pentose phosphate pathway; Pentose and glucuronate interconversions; Fructose and mannose metabolism; Galactose metabolism; Ascorbate and aldarate metabolism; Fatty acid biosynthesis; Fatty acid degradation; Ubiquinone and other terpenoid-quinone biosynthesis; Oxidative phosphorylation; Arginine biosynthesis; Purine metabolism; Pyrimidine metabolism; Alanine, aspartate and glutamate metabolism; Glycine, serine and threonine metabolism; Monobactam biosynthesis; Cysteine and methionine metabolism; Valine, leucine and isoleucine degradation; Valine, leucine and isoleucine biosynthesis; Lysine biosynthesis; Lysine degradation; Penicillin and cephalosporin biosynthesis; Arginine and proline metabolism; Carbapenem biosynthesis; Histidine metabolism; Tyrosine metabolism; Phenylalanine metabolism; Chlorocyclohexane and chlorobenzene degradation; Benzoate degradation; Fluorobenzoate degradation; Furfural degradation; Tryptophan metabolism; Phenylalanine, tyrosine and tryptophan biosynthesis; Novobiocin biosynthesis; Phenazine biosynthesis; beta-Alanine metabolism; Taurine and hypotaurine metabolism; Phosphonate and phosphinate metabolism; Selenocompound metabolism; Cyanoamino acid metabolism; D-Amino acid metabolism; Glutathione metabolism; Starch and sucrose metabolism; Amino sugar and nucleotide sugar metabolism; Streptomycin biosynthesis; Polyketide sugar unit biosynthesis; Acarbose and validamycin biosynthesis; Lipopolysaccharide biosynthesis; O-Antigen nucleotide sugar biosynthesis; Exopolysaccharide biosynthesis; Peptidoglycan biosynthesis; Teichoic acid biosynthesis; Glycerolipid metabolism; Inositol phosphate metabolism; Glycerophospholipid metabolism; alpha-Linolenic acid metabolism; Pyruvate metabolism; Toluene degradation; Polycyclic aromatic hydrocarbon degradation; Chloroalkane and chloroalkene degradation; Naphthalene degradation; Aminobenzoate degradation; Glyoxylate and dicarboxylate metabolism; Nitrotoluene degradation; Propanoate metabolism; Styrene degradation; Butanoate metabolism; C5-Branched dibasic acid metabolism; One carbon pool by folate; Methane metabolism; Carbon fixation by Calvin cycle; Other carbon fixation pathways; Thiamine metabolism; Riboflavin metabolism; Vitamin B6 metabolism; Nicotinate and nicotinamide metabolism; Pantothenate and CoA biosynthesis; Biotin metabolism; Lipoic acid metabolism; Folate biosynthesis; Porphyrin metabolism; Terpenoid backbone biosynthesis; Carotenoid biosynthesis; Pinene, camphor and geraniol degradation; Nitrogen metabolism; Sulfur metabolism; Caprolactam degradation; Degradation of flavonoids; Biosynthesis of various antibiotics; Biosynthesis of various plant secondary metabolites; Biosynthesis of unsaturated fatty acids
